Alanine, aspartate and glutamate metabolism in an organism or community that the file does not name
Subsystem of TBhypo3463 (celawson87/reverseEcology), a genome-scale metabolic model of an organism or community that the file does not name. It holds 9 reactions and 11 genes.
The model file names no subsystems; reactions are grouped by the subsystem or pathway that their identifiers have in BiGG, VMH, KEGG or MetaCyc, so a group may be only a fragment of its pathway.

- H2O + O2 + L-Aspartate -> NH3 + H2O2 + Oxaloacetate in the cytosol. L-Aspartic acid:oxygen oxidoreductase (deaminating) (EC 1.4.3.16, 1.4.3.2), encoded by TBhypo3463_CDS_1471.
- 2-Oxoglutarate + L-Aspartate <-> L-Glutamate + Oxaloacetate in the cytosol. L-Aspartate:2-oxoglutarate aminotransferase (EC 2.6.1.1), encoded by TBhypo3463_CDS_2471.
- ATP + NH3 + L-Glutamate -> ADP + Phosphate + L-Glutamine + H+ in the cytosol. L-Glutamate:ammonia ligase (ADP-forming) (EC 6.3.1.2), encoded by TBhypo3463_CDS_2389.
- L-Glutamine + D-fructose-6-phosphate <-> L-Glutamate + D-Glucosamine phosphate in the cytosol. L-Glutamine:D-fructose-6-phosphate aminotransferase (hexose (EC 2.6.1.16), encoded by TBhypo3463_CDS_1586 or TBhypo3463_CDS_1464.
- NADP + 2 L-Glutamate <-> NADPH + 2-Oxoglutarate + L-Glutamine + H+ in the cytosol. L-Glutamate:NADP+ oxidoreductase (transaminating) (EC 1.4.1.13), encoded by TBhypo3463_CDS_1513 and (TBhypo3463_CDS_1514 or TBhypo3463_CDS_2163).
- H2O + NADP + L-Glutamate <-> NADPH + NH3 + 2-Oxoglutarate + H+ in the cytosol. L-Glutamate:NADP+ oxidoreductase (deaminating) (EC 1.4.1.3, 1.4.1.4), encoded by TBhypo3463_CDS_1895.
- H2O + NAD + L-Glutamate <-> NADH + NH3 + 2-Oxoglutarate + H+ in the cytosol. L-Glutamate:NAD+ oxidoreductase (deaminating) (EC 1.4.1.2, 1.4.1.3, 1.4.1.4), encoded by TBhypo3463_CDS_1895.
- ATP + L-Aspartate + Citrulline <-> PPi + AMP + L-Argininosuccinate in the cytosol. L-Citrulline:L-aspartate ligase (AMP-forming) (EC 6.3.4.5), encoded by TBhypo3463_CDS_1247.
- L-Argininosuccinate <-> L-Arginine + Fumarate in the cytosol. N-(L-Argininosuccinate) arginie-lyase (EC 4.3.2.1), encoded by TBhypo3463_CDS_2379.

Genes: TBhypo3463_CDS_2379, TBhypo3463_CDS_2389, TBhypo3463_CDS_1471, TBhypo3463_CDS_1586, TBhypo3463_CDS_1464, TBhypo3463_CDS_2471, TBhypo3463_CDS_1247, TBhypo3463_CDS_1513, TBhypo3463_CDS_1514, TBhypo3463_CDS_2163, TBhypo3463_CDS_1895